# Starch and sucrose metabolism - Yersinia enterocolitica (type O:5) YE53/03
KEGG pathway yee00500
Organism: Yersinia enterocolitica (type O:5) YE53/03 (Prokaryotes > Bacteria > Enterobacteria > Yersinia)
Genes are placed on KEGG's reference pathway by orthology. The organism may not use every step.
Class: Metabolism > Carbohydrate metabolism

Glycogen biosynthesis, glucose-1P => glycogen/starch (module M00854, complete in this genome):
1) D-Glucose 1-phosphate => UDP-glucose. UTP + D-Glucose 1-phosphate <=> Diphosphate + UDP-glucose (R00289, EC 2.7.7.9). Catalysed by UTP--glucose-1-phosphate uridylyltransferase: galF (YE5303_32061), galU (YE5303_32071).
2) UDP-glucose => Amylose. Reaction R00292. No gene is listed for this step.
3) From the substrate of step 1: D-Glucose 1-phosphate => ADP-glucose. ATP + D-Glucose 1-phosphate <=> Diphosphate + ADP-glucose (R00948, EC 2.7.7.27). Catalysed by glucose-1-phosphate adenylyltransferase: glgC2 (YE5303_23831), glgC (YE5303_38421).
4) ADP-glucose => Amylose. ADP-glucose + Amylose <=> ADP + Amylose (R02421, EC 2.4.1.21). Catalysed by starch synthase: glgA (YE5303_38411).
5) Amylose <=> Starch (R02110, EC 2.4.1.18). Catalysed by 1,4-alpha-glucan branching enzyme: glgB (YE5303_38441).

Glycogen degradation, glycogen => glucose-6P (module M00855, complete in this genome):
1) Starch => D-Glucose 1-phosphate. Starch + Orthophosphate <=> Amylose + D-Glucose 1-phosphate (R02111, EC 2.4.1.1). Catalysed by glycogen phosphorylase: malP (YE5303_38331), glgP (YE5303_38401); 4-alpha-glucanotransferase: malQ (YE5303_38321); glycogen debranching enzyme: glgX (YE5303_38431).
2) D-Glucose 1-phosphate <=> D-Glucose 6-phosphate (R08639, EC 5.4.2.2). Catalysed by phosphoglucomutase: pgm (YE5303_33971).

Further reactions:
* D-Glucose => D-Glucose 6-phosphate. ATP + D-Glucose <=> ADP + D-Glucose 6-phosphate (R00299, EC 2.7.1.2). Catalysed by glucokinase: glk (YE5303_09801).
* D-Glucose 6-phosphate <=> D-Fructose 6-phosphate (R00771, EC 5.3.1.9). Catalysed by glucose-6-phosphate isomerase: pgi (YE5303_00101).
* alpha,alpha'-Trehalose 6-phosphate => D-Glucose + D-Glucose 6-phosphate. H2O + alpha,alpha'-Trehalose 6-phosphate <=> D-Glucose + D-Glucose 6-phosphate (R00837, EC 3.2.1.122, 3.2.1.93). Catalysed by trehalose-6-phosphate hydrolase: olgH (YE5303_01921); maltose-6'-phosphate glucosidase: aglB (YE5303_36561).
* alpha,alpha-Trehalose => alpha,alpha'-Trehalose 6-phosphate. alpha,alpha-Trehalose + Protein N(pi)-phospho-L-histidine <=> alpha,alpha'-Trehalose 6-phosphate + Protein histidine (R02780, EC 2.7.1.201). Catalysed by sugar PTS system EIIA component: treD (YE5303_09621); trehalose PTS system EIIBC or EIIBCA component: treB (YE5303_01911).
* Cellobiose => 6-Phospho-beta-D-glucosyl-(1,4)-D-glucose. Protein N(pi)-phospho-L-histidine + Cellobiose <=> Protein histidine + 6-Phospho-beta-D-glucosyl-(1,4)-D-glucose (R11172, EC 2.7.1.205). Catalysed by cellobiose PTS system EIIA component: celC (YE5303_07111), YE5303_10851, YE5303_39601; cellobiose PTS system EIIB component: celA (YE5303_07081), YE5303_10881, YE5303_39581; cellobiose PTS system EIIC component: celB (YE5303_07091), YE5303_10871, YE5303_39571, YE5303_39591.
* 6-Phospho-beta-D-glucosyl-(1,4)-D-glucose => D-Glucose 6-phosphate + D-Glucose. 6-Phospho-beta-D-glucosyl-(1,4)-D-glucose + H2O <=> D-Glucose + D-Glucose 6-phosphate (R00839, EC 3.2.1.86). Catalysed by 6-phospho-beta-glucosidase: YE5303_37941; 6-phospho-beta-glucosidase: YE5303_07101, YE5303_09911, ascB (YE5303_10121), YE5303_10861, bglA (YE5303_12121), arbB (YE5303_19481), bglA (YE5303_39541).
* Starch <=> Dextrin + Maltose (R02112, EC 3.2.1.1). Catalysed by alpha-amylase: amyA (YE5303_22781), malS (YE5303_40141).
* Maltose => D-Glucose. Maltose + H2O <=> 2 D-Glucose (R00028, EC 3.2.1.20). Catalysed by alpha-glucosidase: YE5303_05371, malZ (YE5303_36351).
* Maltose => Maltose 6'-phosphate. Protein N(pi)-phospho-L-histidine + Maltose <=> Protein histidine + Maltose 6'-phosphate (R04111, EC 2.7.1.208). Catalysed by alpha-glucoside PTS system EIICB component: aglA (YE5303_36571); sugar PTS system EIIA component: treD; maltose/glucose PTS system EIICB component: malX (YE5303_18601).
* Maltose 6'-phosphate => D-Glucose + D-Glucose 6-phosphate. H2O + Maltose 6'-phosphate <=> D-Glucose + D-Glucose 6-phosphate (R00838, EC 3.2.1.122). Catalysed by maltose-6'-phosphate glucosidase: aglB.
* Maltose => D-Glucose + Amylose. Amylose + n D-Glucose <=> n Maltose (R05196, EC 2.4.1.25). Catalysed by 4-alpha-glucanotransferase: malQ.
* Maltodextrin => Maltose. Maltodextrin + H2O <=> Maltose (R11262, EC 3.2.1.1). Catalysed by alpha-amylase: amyA, malS.
* Sucrose => D-Glucose + D-Fructose. Sucrose + H2O <=> D-Fructose + D-Glucose (R00801, EC 3.2.1.20, 3.2.1.26). Catalysed by alpha-glucosidase: YE5303_05371, malZ; beta-fructofuranosidase: YE5303_15151, scrB (YE5303_27771).
* D-Fructose => D-Fructose 6-phosphate. ATP + D-Fructose <=> ADP + D-Fructose 6-phosphate (R00760, EC 2.7.1.4). Catalysed by fructokinase: scrK (YE5303_27741), YE5303_36431, YE5303_39611.
* Sucrose => Sucrose 6-phosphate. Sucrose + Protein N(pi)-phospho-L-histidine <=> Sucrose 6-phosphate + Protein histidine (R00811, EC 2.7.1.211). Catalysed by sucrose PTS system EIIBCA or EIIBC component: scrA (YE5303_27761).
* Sucrose 6-phosphate => D-Fructose + D-Glucose 6-phosphate. Sucrose 6-phosphate + H2O <=> D-Fructose + D-Glucose 6-phosphate (R03921, EC 3.2.1.26). Catalysed by beta-fructofuranosidase: YE5303_15151, scrB.

Modules complete in this genome:
* Glycogen degradation, glycogen => glucose-6P (M00855)
* Glycogen biosynthesis, glucose-1P => glycogen/starch (M00854)
